One subsystem of L_pla_gurobi (Anna-cell/mimeco), a genome-scale metabolic model of an organism or community that the file does not name: 3 reactions and 7 genes.
The model file names no subsystems; reactions are grouped by the subsystem or pathway that their identifiers have in BiGG, VMH, KEGG or MetaCyc, so a group may be only a fragment of its pathway.

reaction | equation | compartment | EC | gene rule | PMID
FMN reductase  NADPH dependent | FMN C17H19N4O9P + H+ + NADPH => Flavin mononucleotide reduced C17H21N4O9P + NADP+ | cytosol | - | WP_003645805.1 | -
Menaquinol oxidase  71 protons | 2 H+ [cytosol] + Menaquinol 7 [cytosol] + 0.5 O2 [cytosol] => H2O [cytosol] + 2 H+ [extracellular space] + Menaquinone 7 [cytosol] | several | - | WP_003641324.1 or (WP_003641324.1 and WP_003641325.1 and WP_003644120.1 and WP_013355359.1) | -
NADH dehydrogenase  Menaquinone 7  no proton | H+ + Menaquinone 7 + NADH => Menaquinol 7 + NAD+ | cytosol | - | WP_003644094.1 or WP_011100962.1 | -

Genes: WP_003641324.1, WP_003641325.1, WP_003644120.1, WP_013355359.1, WP_003645805.1, WP_003644094.1, WP_011100962.1

Subsystem: Membrane bioenergetics